Cardiolipin Biosynthesis CL(20:0/20:0/22:1(13Z)/22:1(13Z)) (SMP0082177, PW083193)

Organism: Arabidopsis thaliana
Category: Metabolic

Summary:
Cardiolipin (CL) is an important component of the inner mitochondrial membrane, and it is essential for the optimal function of numerous enzymes that are involved in mitochondrial energy metabolism (Wikipedia). Cardiolipin biosynthesis occurs mainly in the mitochondria. All membrane-localized enzymes are coloured dark green in the image. First, dihydroxyacetone phosphate (or glycerone phosphate) from glycolysis is used by the chloroplastic enzyme glycerol-3-phosphate dehydrogenase [NAD(+)] to synthesize sn-glycerol 3-phosphate. Second, the mitochondrial enzyme glycerol-3-phosphate acyltransferase esterifies an acyl-group to the sn-1 position of sn-glycerol 3-phosphate to form 1-acyl-sn-glycerol 3-phosphate (lysophosphatidic acid or LPA). Third, the enzyme 1-acyl-sn-glycerol-3-phosphate acyltransferase converts LPA into phosphatidic acid (PA or 1,2-diacyl-sn-glycerol 3-phosphate) by esterifying an acyl-group to the sn-2 position of the glycerol backbone. PA is then transferred to the inner mitochondrial membrane to continue cardiolipin synthesis. Fourth, magnesium-dependent phosphatidate cytidylyltransferase catalyzes the conversion of PA into CDP-diacylglycerol. Fifth, CDP-diacylglycerol--glycerol-3-phosphate 3-phosphatidyltransferase synthesizes phosphatidylglycerophosphate (PGP). Sixth, phosphatidylglycerophosphatase and protein-tyrosine phosphatase dephosphorylates PGP to form phosphatidylglycerol (PG). Last, cardiolipin synthase catalyzes the synthesis of cardiolipin by transferring a phosphatidyl group from a second CDP-diacylglycerol to PG. It requires a divalent metal cation cofactor.

Proteins:
Cardiolipin synthase (CMP-forming), mitochondrial (CLS, Q93YW7); Phosphatidate cytidylyltransferase 1 (CDS1, O04928); 1-acyl-sn-glycerol-3-phosphate acyltransferase 3 (LPAT3, Q9SYC8); Putative dual specificity protein phosphatase DSP8 (AT2G35680, Q9ZQP1); glycerol-3-phosphate acyltransferase 1 (GPAT1, Q9SHJ5); CDP-diacylglycerol--glycerol-3-phosphate 3-phosphatidyltransferase 1, chloroplastic (PGP1, O80952); Glycerol-3-phosphate dehydrogenase [NAD(+)] 1, chloroplastic (DHAPRD, Q9SCX9)

Metabolites:
CDP-DG(20:0/20:0); CDP-DG(22:1(13Z)/22:1(13Z)); CL(20:0/20:0/22:1(13Z)/22:1(13Z)); Coenzyme A; Cytidine monophosphate; Cytidine triphosphate; Dihydroxyacetone phosphate; Eicosanoyl-CoA; Glycerol 3-phosphate; Hydrogen Ion; LPA(20:0/0:0); NAD; NADH; PA(20:0/20:0); PG(20:0/20:0); PGP(20:0/20:0); Phosphate; Pyrophosphate; Water

Reactions and transport:
1. NADH + Dihydroxyacetone phosphate + Hydrogen Ion => NAD + Glycerol 3-phosphate; enzyme: Glycerol-3-phosphate dehydrogenase [NAD(+)], chloroplastic (DHAPRD)
2. Eicosanoyl-CoA + Glycerol 3-phosphate => Coenzyme A + LPA(20:0/0:0); enzyme: glycerol-3-phosphate acyltransferase 1 (GPAT1)
3. Eicosanoyl-CoA + LPA(20:0/0:0) => Coenzyme A + PA(20:0/20:0); enzyme: 1-acyl-sn-glycerol-3-phosphate acyltransferase 3 (LPAT3)
4. Transport: PA(20:0/20:0) [Mitochondrial Outer Membrane] => PA(20:0/20:0) [Mitochondrial Inner Membrane]
5. Cytidine triphosphate + PA(20:0/20:0) => CDP-DG(20:0/20:0) + Pyrophosphate; enzyme: Phosphatidate cytidylyltransferase 1 (CDS1); EC 2.7.7.41
6. CDP-DG(20:0/20:0) + Glycerol 3-phosphate => Cytidine monophosphate + PGP(20:0/20:0); enzyme: CDP-diacylglycerol--glycerol-3-phosphate 3-phosphatidyltransferase 1, chloroplastic (PGP1); EC 2.7.8.5
7. Water + PGP(20:0/20:0) => PG(20:0/20:0) + Phosphate; enzyme: Putative dual specificity protein phosphatase DSP8 (AT2G35680)
8. CDP-DG(22:1(13Z)/22:1(13Z)) + PG(20:0/20:0) => Cytidine monophosphate + CL(20:0/20:0/22:1(13Z)/22:1(13Z)); enzyme: Cardiolipin synthase (CMP-forming), mitochondrial (CLS)

Linked pathways:
Glycolysis via Dihydroxyacetone phosphate